# Cardiolipin Biosynthesis CL(12:0/16:0/16:1(9Z)/18:0) (SMP0006397, PW007195)

Organism: Saccharomyces cerevisiae
Category: Metabolite Pathway / Metabolic

## Description
The biosynthesis of cardiolipin (CL) begins in the endoplasmic reticulum. Glycerone phosphate interacts with an NADPH resulting in the release of NADP and glycerol 3-phosphate. Glycerol 3-phosphate reacts with glycerol-3-phosphate O-acyltransferase resulting in the release of 1-acyl-sn-glycerol 3-phosphate (lysophosphatidic acid or LysoPA). The resulting compound reacts with an acyl-CoA via lysophosphatidate acyltransferase, resulting in the release of a phosphatidic acid (PA or 1,2-diacyl-sn-glycerol 3-phosphate). Phosphatidic acid is transported to the mitochondrial outer membrane. Once in, it gets transported into the mitochondrial inner membrane. The phosphatidic acid reacts with cytidine triphosphate through a phosphatidate cytidyltransferase resulting in the release of a CDP-diacylglycerol (CDP-DG). The resulting compound reacts with a glycerol 3-phosphate through a CDP-diacylglycerol-glycerol-3-phosphate 3-phosphatidyltransferase resulting in the release of cytidine monophosphate and phosphatidylglycerophosphate (PGP). PGP reacts with phosphatidylglycerophosphatase GEP4 resulting in the release of phosphatidylglycerol (PG). PG reacts with a CDP-DG through a cardiolipin synthase resulting in the release of CL and cytidine monophosphate. Cardiolipin remodelling begins with the removal of an acyl chain to form 1-monolysocardiolipin (1-MLCL) via the lipase Cld1p. This is followed by the enzyme Taz1p transferring an acyl chain from a phospholipid (e.g. phosphatidylcholine) to reform cardiolipin.

## Steps
1. Hydrogen Ion + Glycerone phosphate + NADPH => NADP + Glycerol 3-phosphate
2. (2E)-Hexadecenoyl-CoA + Glycerol 3-phosphate => Coenzyme A + 1-palmitoylglycerol 3-phosphate; catalysed by Glycerol-3-phosphate O-acyltransferase (GPT2, SCT1)
3. Palmityl-CoA + 1-palmitoylglycerol 3-phosphate => Coenzyme A + PA(12:0/16:0); catalysed by oleoyl-CoA: lysophosphatidate acyltransferase (LOA1, ALE1, TGL4, SLC1, TGL5)
4. Transport: PA(12:0/16:0) [Mitochondrial Outer Membrane] => PA(12:0/16:0) [Inner Membrane]; transporter: Ups1/Mdm35p heterodimer (UPS1, MDM35)
5. Transport: PA(12:0/16:0) [Endoplasmic Reticulum] => PA(12:0/16:0) [Mitochondrial Outer Membrane]; transporter: ERMES COMPLEX (MMM1, MDM12, MDM10, MDM34)
6. PA(12:0/16:0) + Cytidine triphosphate + Hydrogen Ion => CDP-DG(12:0/16:0) + Pyrophosphate; catalysed by Phosphatidate cytidylyltransferase (CDS1, TAM41); EC 2.7.7.41
7. CDP-DG(12:0/16:0) + Glycerol 3-phosphate => Cytidine monophosphate + PGP(16:0/16:0) + Hydrogen Ion; catalysed by CDP-diacylglycerol--glycerol-3-phosphate 3-phosphatidyltransferase (PGS1); EC 2.7.8.5
8. Water + PGP(16:0/16:0) => PG(16:0/16:0) + Phosphate; catalysed by Phosphatidylglycerophosphatase GEP4, mitochondrial (GEP4); EC 3.1.3.27
9. PG(16:0/16:0) + CDP-DG(16:1(9Z)/18:0) => Cytidine monophosphate + CL(12:0/16:0/16:1(9Z)/18:0) + Hydrogen Ion; catalysed by Cardiolipin synthase (CMP-forming) (CRD1); EC 2.7.8.41
10. CL(12:0/16:0/16:1(9Z)/18:0) => CL(12:0/16:0/16:1(9Z)/18:0) (the change is not specified)
11. CL(12:0/16:0/16:1(9Z)/18:0) => 1-MLCL(0:0/12:0/16:0/16:1(9Z)); catalysed by lipase Cldp1 (CENPK1137D_3078)
12. 1-MLCL(0:0/12:0/16:0/16:1(9Z)) => 2-MLCL(12:0/16:0/16:1(9Z)/0:0)
13. 2-MLCL(12:0/16:0/16:1(9Z)/0:0) => 2-MLCL(12:0/16:0/16:1(9Z)/0:0) (the change is not specified)
14. 2-MLCL(12:0/16:0/16:1(9Z)/0:0) => CL(12:0/16:0/16:1(9Z)/18:0); catalysed by transacylase Taz1p (CENPK1137D_1833)

## Proteins
Glycerol-3-phosphate O-acyltransferase 2 (GPT2, P36148); Glycerol-3-phosphate O-acyltransferase 1 (SCT1, P32784); acyl-CoA:lyso-phospholipid acyltransferase (ALE1, Q08548); Probable 1-acyl-sn-glycerol-3-phosphate acyltransferase (SLC1, P33333); Lipase 4 (TGL4, P36165); Lysophosphatidic acid:oleoyl-CoA acyltransferase 1 (LOA1, Q06508); Lipase 5 (TGL5, Q12043); CDP-diacylglycerol--glycerol-3-phosphate 3-phosphatidyltransferase (PGS1, P25578); Phosphatidate cytidylyltransferase, mitochondrial (TAM41, P53230); Phosphatidylglycerophosphatase GEP4, mitochondrial (GEP4, P38812); Protein UPS1, mitochondrial (UPS1, Q05776); Mitochondrial distribution and morphology protein 34 (MDM34, P53083); Phosphatidate cytidylyltransferase (CDS1, P38221); Mitochondrial distribution and morphology protein 35 (MDM35, O60200); Maintenance of mitochondrial morphology protein 1 (MMM1, P41800); Mitochondrial distribution and morphology protein 10 (MDM10, P18409); Mitochondrial distribution and morphology protein 12 (MDM12, Q92328); Cardiolipin synthase (CMP-forming) (CRD1, Q07560); lipase Cldp1 (CENPK1137D_3078, N1P9W4); transacylase Taz1p (CENPK1137D_1833, N1NWI7)

## Metabolites
(2E)-Hexadecenoyl-CoA; 1-MLCL(0:0/12:0/16:0/16:1(9Z)); 1-palmitoylglycerol 3-phosphate; 2-MLCL(12:0/16:0/16:1(9Z)/0:0); CDP-DG(12:0/16:0); CDP-DG(16:1(9Z)/18:0); CL(12:0/16:0/16:1(9Z)/18:0); Coenzyme A; Cytidine monophosphate; Cytidine triphosphate; Glycerol 3-phosphate; Glycerone phosphate; Hydrogen Ion; NADP; NADPH; PA(12:0/16:0); PG(16:0/16:0); PGP(16:0/16:0); Palmityl-CoA; Phosphate; Pyrophosphate; Water

## References
PMID 8196651, PMID 7961476, PMID 15210723, PMID 7476212, PMID 8789261, PMID 9169874, PMID 11544256, PMID 8196765, PMID 24374639, PMID 7608137, PMID 1332308, PMID 8972579, PMID 8203164